One carbon pool by folate in an organism or community that the file does not name
Subsystem of Salmonella_SEED_model (hariszaf/Salmonella-infantis-GEM), a genome-scale metabolic model of an organism or community that the file does not name. It holds 10 reactions and 6 genes.
The model file names no subsystems; reactions are grouped by the subsystem or pathway that their identifiers have in BiGG, VMH, KEGG or MetaCyc, so a group may be only a fragment of its pathway.

- NADP + 5-Methyltetrahydrofolate ⇌ NADPH + H+ + 5-10-Methylenetetrahydrofolate in the cytosol_0. 5-methyltetrahydrofolate:NADP+ oxidoreductase (EC 1.5.1.20), encoded by fig|6666666.963724.peg.3395.
- NADP + 5-10-Methylenetetrahydrofolate ⇌ NADPH + 5-10-Methenyltetrahydrofolate in the cytosol_0. 5,10-methylenetetrahydrofolate:NADP+ oxidoreductase (EC 1.5.1.5), encoded by fig|6666666.963724.peg.4048 and fig|6666666.963724.peg.4048.
- H2O + 5-10-Methenyltetrahydrofolate ⇌ H+ + 10-Formyltetrahydrofolate in the cytosol_0. 5,10-Methenyltetrahydrofolate 5-hydrolase(decyclizing) (EC 3.5.4.9), encoded by fig|6666666.963724.peg.4048 and fig|6666666.963724.peg.4048.
- 2 H+ + Tetrahydrofolate + N-Formyl-GAR ⇌ H2O + 5-10-Methenyltetrahydrofolate + GAR in the cytosol_0. rxn03005 (EC 2.1.2.2), encoded by fig|6666666.963724.peg.2769.
- H2O + 5-10-Methenyltetrahydrofolate ⇌ H+ + 5-Formyltetrahydrofolate in the cytosol_0. S Aminomethyldihydrolipoylprotein 6S tetrahydrofolate aminomethyltransferase ammonia forming (EC 2.1.2.10), encoded by fig|6666666.963724.peg.2769.
- L-Glutamate + 5-Formyltetrahydrofolate ⇌ H+ + Tetrahydrofolate + N-Formyl-L-glutamate in the cytosol_0. 5-Formyltetrahydrofolate:L-glutamate N-formiminotransferase (EC 2.1.2.5), encoded by fig|6666666.963724.peg.3131.
- NADP + Tetrahydrofolate ⇌ NADPH + H+ + Dihydrofolate in the cytosol_0. 5,6,7,8-Tetrahydrofolate:NADP+ oxidoreductase (EC 1.5.1.3), encoded by fig|6666666.963724.peg.2388.
- NADP + Dihydrofolate ⇌ NADPH + H+ + Folate in the cytosol_0. Dihydrofolate:NADP+ oxidoreductase (EC 1.5.1.3), encoded by fig|6666666.963724.peg.2388.
- ATP + 5-Formyltetrahydrofolate → ADP + Phosphate + 5-10-Methenyltetrahydrofolate in the cytosol_0. 5-Formyltetrahydrofolate cyclo-ligase (ADP-forming) (EC 6.3.3.2), encoded by fig|6666666.963724.peg.130.
- NAD + 5-Methyltetrahydrofolate ⇌ NADH + H+ + 5-10-Methylenetetrahydrofolate in the cytosol_0. 5-methyltetrahydrofolate:NAD+ oxidoreductase (EC 1.5.1.20), encoded by fig|6666666.963724.peg.3395.